# Degradation of aromatic compounds - Diospyros lotus (date-plum)
KEGG pathway dlt01220
Organism: Diospyros lotus (date-plum) (Eukaryotes > Plants > Eudicots > Ebony family)
Projected from a reference pathway through KEGG orthologs, so not all of it need apply to this organism.
Only part of this genome's gene assignments is listed here.
Class: Pathway map

Microorganisms are known to be capable of degrading diverse chemical substances including man-made chemicals in the environment that are mostly aromatic compounds. This diagram illustrates combination patterns of reaction modules for biodegradation of aromatic compounds, consisting of three main types of ring dihydroxylation modules, followed by meta- or ortho-cleavage modules, together with an optional preprocessing module for converting methyl group to carboxyl group on the aromatic ring.

## Reactions
6-Hydroxyhexanoic acid => Adipate semialdehyde. 6-Hydroxyhexanoic acid + NADP+ <=> Adipate semialdehyde + NADPH + H+ (R05231, EC 1.1.1.2). Catalysed by alcohol dehydrogenase (NADP+): 127789239, 127789994, 127810020.
